Exchange and demand reactions in Ruminococcus sp. CAG:254
Subsystem of 1262953.0 (lanl/friendlyNets), a genome-scale metabolic model of Ruminococcus sp. CAG:254. It holds 79 reactions.

Boundary reactions, extracellular space, both ways: Pb; L-alanylglycine; ala-L-Thr-L; ala-L-glu-L; Salicin; L-Proline; Na+; Cd2+; Cbl; GLUM; D-Fructose; H2O; Cu2+; D-Mannitol; Cys-Gly; NH3; Maltose; Gly-Met; Phosphate; Zn2+; ala-L-asp-L; Sucrose; Dulcose; Gly-Phe; N-Acetyl-D-glucosamine; Gly-Cys; Ursin; H+; XAN; Gly-Gln; Sorbitol; D-Mannose; Fe2+; Formate; Gly-Tyr; Sulfate; Co2+; Hg2+; Ala-Leu; gly-asp-L; D-Glucose; TRHL; gly-pro-L; Mg; H2S2O3; Gly-Leu; BIOT; Vitamin B12; gly-glu-L; Ala-Gln; met-L-ala-L; gly-asn-L; Ala-His; Calomide; Ala-Ala; fe3; O2; CO2.
Boundary reactions, cytosol, leaves the system: Biomass; glycogen(n-1); S-Adenosyl-4-methylthio-2-oxobutanoate.
Boundary reactions, extracellular space, enters the system: L-Lysine; NADP; Thiamin; Mn2+; Folate; dATP; AMP; K+; TTP; Ca2+; CoA; GTP; 8-Amino-7-oxononanoate; Heme; Cl-; S-Adenosyl-L-methionine; 1,2-Diacyl-sn-glycerol dioctadecanoyl.
Boundary reactions, extracellular space, leaves the system: 7-8-Diaminononanoate.